One subsystem of Bacteroides ovatus ATCC 8483 (Tharos-ux/miscoto_tp), a genome-scale metabolic model of Bacteroides ovatus ATCC 8483: 3 reactions and 5 genes.

1. acetoin dehydrogenase complex, EC 2.3.1.190
   CoA + (R)-Acetoin + NAD+ <=> H+ + Acetyl-CoA + NADH + acetaldehyde  (cytosol)
   Genes: 0000000.0.peg.1522 and 0000000.0.peg.1524 and 0000000.0.peg.1525

2. Butyrate kinase, reversible, EC 2.7.2.7
   ATP + butyrate <=> ADP + Butanoyl phosphate  (cytosol)
   Genes: 0000000.0.peg.588

3. Phosphate butyryltransferase (EC 2.3.1.19)
   phosphate + Butanoyl-CoA <=> CoA + Butanoyl phosphate  (cytosol)
   Genes: 0000000.0.peg.587

Subsystem: Butanoate metabolism